Pathway: Metabolic pathways - Pseudopedobacter saltans (part 4 of 7)
KEGG pathway psn01100
Organism: Pseudopedobacter saltans (Prokaryotes > Bacteria > Bacteroidota > Pseudopedobacter)
Projected from a reference pathway through KEGG orthologs, so not all of it need apply to this organism.

[De novo pyrimidine biosynthesis, glutamine (+ PRPP) => UMP (module M00051, partly present)]
1. L-Glutamine <=> Carbamoyl phosphate. 2 ATP + L-Glutamine + HCO3- + H2O <=> 2 ADP + Orthophosphate + L-Glutamate + Carbamoyl phosphate (R00575, EC 6.3.5.5). Catalysed by carbamoyl-phosphate synthase large subunit: Pedsa_3133; carbamoyl-phosphate synthase small subunit: Pedsa_3596.
2. Carbamoyl phosphate <=> N-Carbamoyl-L-aspartate. Carbamoyl phosphate + L-Aspartate <=> Orthophosphate + N-Carbamoyl-L-aspartate (R01397, EC 2.1.3.2). Catalysed by aspartate carbamoyltransferase catalytic subunit: Pedsa_1915.
3. N-Carbamoyl-L-aspartate <=> (S)-Dihydroorotate. (S)-Dihydroorotate + H2O <=> N-Carbamoyl-L-aspartate (R01993, EC 3.5.2.3). Catalysed by dihydroorotase: Pedsa_0607, Pedsa_1710.
4. (S)-Dihydroorotate <=> Orotate. (S)-Dihydroorotate + Quinone <=> Orotate + Hydroquinone (R01868, EC 1.3.5.2). Catalysed by dihydroorotate dehydrogenase: Pedsa_1489.
5. Orotate + 5-Phospho-alpha-D-ribose 1-diphosphate <=> Orotidine 5'-phosphate. Orotidine 5'-phosphate + Diphosphate <=> Orotate + 5-Phospho-alpha-D-ribose 1-diphosphate (R01870, EC 2.4.2.10). Catalysed by orotate phosphoribosyltransferase: Pedsa_0214.
6. Orotidine 5'-phosphate <=> UMP. Orotidine 5'-phosphate <=> UMP + CO2 (R00965, EC 4.1.1.23). Catalysed by orotidine-5'-phosphate decarboxylase: Pedsa_2099.

[Arginine biosynthesis, glutamate => acetylcitrulline => arginine (module M00845, partly present)]
1. L-Glutamate <=> N-Acetyl-L-glutamate. Reaction R00259. No gene is listed for this step.
2. N-Acetyl-L-glutamate <=> N-Acetyl-L-glutamate 5-phosphate. ATP + N-Acetyl-L-glutamate <=> ADP + N-Acetyl-L-glutamate 5-phosphate (R02649, EC 2.7.2.8). Catalysed by acetylglutamate kinase: Pedsa_3192.
3. N-Acetyl-L-glutamate 5-phosphate <=> N-Acetyl-L-glutamate 5-semialdehyde. N-Acetyl-L-glutamate 5-semialdehyde + Orthophosphate + NADP+ <=> N-Acetyl-L-glutamate 5-phosphate + NADPH + H+ (R03443, EC 1.2.1.38). Catalysed by N-acetyl-gamma-glutamyl-phosphate reductase: Pedsa_3188.
4. N-Acetyl-L-glutamate 5-semialdehyde <=> N-Acetylornithine. N-Acetylornithine + 2-Oxoglutarate <=> N-Acetyl-L-glutamate 5-semialdehyde + L-Glutamate (R02283, EC 2.6.1.11). Catalysed by acetylornithine/N-succinyldiaminopimelate aminotransferase: Pedsa_3190.
5. N-Acetylornithine + Carbamoyl phosphate <=> N-Acetyl-L-citrulline. Reaction R07245. No gene is listed for this step.
6. N-Acetyl-L-citrulline <=> L-Citrulline. N-Acetyl-L-citrulline + H2O <=> Acetate + L-Citrulline (R09107, EC 3.5.1.16). Catalysed by acetylornithine deacetylase: Pedsa_3195.
7. L-Citrulline + L-Aspartate <=> N-(L-Arginino)succinate. ATP + L-Citrulline + L-Aspartate <=> AMP + Diphosphate + N-(L-Arginino)succinate (R01954, EC 6.3.4.5). Catalysed by argininosuccinate synthase: Pedsa_3187.
8. N-(L-Arginino)succinate <=> L-Arginine + Fumarate. N-(L-Arginino)succinate <=> Fumarate + L-Arginine (R01086, EC 4.3.2.1). Catalysed by argininosuccinate lyase: Pedsa_3197.

[PreQ1 biosynthesis, GTP => 7-Aminomethyl-7-deazaguanine (module M00988, partly present)]
1. GTP <=> Formamidopyrimidine nucleoside triphosphate. Reaction R00428 (Pedsa_2884), as in step 1 of module M00126.
2. Formamidopyrimidine nucleoside triphosphate <=> 2,5-Diaminopyrimidine nucleoside triphosphate. Reaction R05046 (Pedsa_2884), as in step 2 of module M00126.
3. 2,5-Diaminopyrimidine nucleoside triphosphate <=> 2,5-Diamino-6-(5'-triphosphoryl-3',4'-trihydroxy-2'-oxopentyl)-amino-4-oxopyrimidine. Reaction R05048 (Pedsa_2884), as in step 3 of module M00126.
4. 2,5-Diamino-6-(5'-triphosphoryl-3',4'-trihydroxy-2'-oxopentyl)-amino-4-oxopyrimidine <=> 7,8-Dihydroneopterin 3'-triphosphate. Reaction R04639 (Pedsa_2884), as in step 4 of module M00126.
5. 7,8-Dihydroneopterin 3'-triphosphate <=> 6-Carboxy-5,6,7,8-tetrahydropterin. 7,8-Dihydroneopterin 3'-triphosphate + H2O <=> 6-Carboxy-5,6,7,8-tetrahydropterin + Acetaldehyde + Triphosphate (R09959, EC 4.1.2.50). Catalysed by 6-pyruvoyltetrahydropterin/6-carboxytetrahydropterin synthase: Pedsa_2383, Pedsa_2885.
6. 6-Carboxy-5,6,7,8-tetrahydropterin <=> 7-Carboxy-7-carbaguanine. 6-Carboxy-5,6,7,8-tetrahydropterin <=> 7-Carboxy-7-carbaguanine + Ammonia (R10002, EC 4.3.99.3). Catalysed by 7-carboxy-7-deazaguanine synthase: Pedsa_1063.
7. 7-Carboxy-7-carbaguanine <=> 7-Cyano-7-carbaguanine. Reaction R09978. No gene is listed for this step.
8. 7-Cyano-7-carbaguanine <=> 7-Aminomethyl-7-carbaguanine. Reaction R07605. No gene is listed for this step.

[Shikimate pathway, phosphoenolpyruvate + erythrose-4P => chorismate (module M00022, partly present)]
1. Phosphoenolpyruvate + D-Erythrose 4-phosphate <=> 2-Dehydro-3-deoxy-D-arabino-heptonate 7-phosphate. Reaction R01826. No gene is listed for this step.
2. 2-Dehydro-3-deoxy-D-arabino-heptonate 7-phosphate <=> 3-Dehydroquinate. 2-Dehydro-3-deoxy-D-arabino-heptonate 7-phosphate <=> 3-Dehydroquinate + Orthophosphate (R03083, EC 4.2.3.4). Catalysed by 3-dehydroquinate synthase: Pedsa_1202.
3. 3-Dehydroquinate <=> 3-Dehydroshikimate. 3-Dehydroquinate <=> 3-Dehydroshikimate + H2O (R03084, EC 4.2.1.10). Catalysed by 3-dehydroquinate dehydratase II: Pedsa_0909.
4. 3-Dehydroshikimate <=> Shikimate. Reaction R02413. No gene is listed for this step.
5. Shikimate <=> Shikimate 3-phosphate. ATP + Shikimate <=> ADP + Shikimate 3-phosphate (R02412, EC 2.7.1.71). Catalysed by shikimate kinase: Pedsa_3677.
6. Shikimate 3-phosphate <=> 5-O-(1-Carboxyvinyl)-3-phosphoshikimate. Phosphoenolpyruvate + Shikimate 3-phosphate <=> Orthophosphate + 5-O-(1-Carboxyvinyl)-3-phosphoshikimate (R03460, EC 2.5.1.19). Catalysed by 3-phosphoshikimate 1-carboxyvinyltransferase: Pedsa_0649.
7. 5-O-(1-Carboxyvinyl)-3-phosphoshikimate <=> Chorismate. 5-O-(1-Carboxyvinyl)-3-phosphoshikimate <=> Chorismate + Orthophosphate (R01714, EC 4.2.3.5). Catalysed by chorismate synthase: Pedsa_0648.

[Pyrimidine deoxyribonucleotide biosynthesis, UDP => dTTP (module M00938, partly present)]
1. UDP <=> dUDP. Reaction R02018 (Pedsa_1250, Pedsa_1494, Pedsa_1249), as in step 7 of module M00053.
2. dUDP <=> dUTP. Reaction R02331 (Pedsa_3605), as in step 8 of module M00053.
3. dUTP <=> dUMP. dUTP + H2O <=> dUMP + Diphosphate (R02100, EC 3.6.1.23). Catalysed by dUTP diphosphatase: Pedsa_3267.
4. dUMP <=> dTMP. dUMP + 5,10-Methylenetetrahydrofolate <=> Dihydrofolate + dTMP (R02101, EC 2.1.1.45). Catalysed by thymidylate synthase: Pedsa_2043.
5. dTMP <=> dTDP. Reaction R02094. No gene is listed for this step.
6. dTDP <=> dTTP. ATP + dTDP <=> ADP + dTTP (R02093, EC 2.7.4.6). Catalysed by nucleoside-diphosphate kinase: Pedsa_3605.

[Glucuronate degradation, glucuronate => pyruvate + glyceraldehyde-3P (module M00061, partly present)]
1. D-Glucuronate <=> D-Fructuronate (R01482, EC 5.3.1.12). Catalysed by glucuronate isomerase: Pedsa_2719.
2. D-Fructuronate <=> D-Mannonate. Reaction R02454. No gene is listed for this step.
3. D-Mannonate <=> 2-Dehydro-3-deoxy-D-gluconate. D-Mannonate <=> 2-Dehydro-3-deoxy-D-gluconate + H2O (R05606, EC 4.2.1.8). Catalysed by mannonate dehydratase: Pedsa_0564, Pedsa_2715.
4. 2-Dehydro-3-deoxy-D-gluconate <=> 2-Dehydro-3-deoxy-6-phospho-D-gluconate. Reaction R01541 (Pedsa_2718), as in step 4 of module M00631.
5. 2-Dehydro-3-deoxy-6-phospho-D-gluconate <=> Pyruvate + D-Glyceraldehyde 3-phosphate. Reaction R05605 (Pedsa_0521, Pedsa_2717), as in step 5 of module M00631.

[Pantothenate biosynthesis, valine/L-aspartate => pantothenate (module M00119, partly present)]
1. L-Valine <=> 3-Methyl-2-oxobutanoic acid. Reaction R01214 (Pedsa_2348, Pedsa_3571), as in step 5 of module M00019.
2. 3-Methyl-2-oxobutanoic acid <=> 2-Dehydropantoate. 5,10-Methylenetetrahydrofolate + 3-Methyl-2-oxobutanoic acid + H2O <=> Tetrahydrofolate + 2-Dehydropantoate (R01226, EC 2.1.2.11). Catalysed by 3-methyl-2-oxobutanoate hydroxymethyltransferase: Pedsa_3597.
3. 2-Dehydropantoate <=> (R)-Pantoate. Reaction R02472. No gene is listed for this step.
4. New starting compound: L-Aspartate <=> beta-Alanine. L-Aspartate <=> beta-Alanine + CO2 (R00489, EC 4.1.1.11). Catalysed by aspartate 1-decarboxylase: Pedsa_2816.
5. (R)-Pantoate + beta-Alanine <=> Pantothenate. ATP + (R)-Pantoate + beta-Alanine <=> AMP + Diphosphate + Pantothenate (R02473, EC 6.3.2.1). Catalysed by pantoate--beta-alanine ligase: Pedsa_2817.

[Assimilatory sulfate reduction, sulfate => H2S (module M00176, partly present)]
1. Sulfate <=> Adenylyl sulfate. ATP + Sulfate <=> Diphosphate + Adenylyl sulfate (R00529, EC 2.7.7.4). Catalysed by sulfate adenylyltransferase subunit 1: Pedsa_0240; sulfate adenylyltransferase subunit 2: Pedsa_0239.
2. Adenylyl sulfate <=> 3'-Phosphoadenylyl sulfate. Reaction R00509. No gene is listed for this step.
3. 3'-Phosphoadenylyl sulfate <=> Sulfite. Thioredoxin + 3'-Phosphoadenylyl sulfate <=> Thioredoxin disulfide + Sulfite + Adenosine 3',5'-bisphosphate (R02021, EC 1.8.4.8). Catalysed by phosphoadenosine phosphosulfate reductase: Pedsa_0238.
4. Sulfite <=> Hydrogen sulfide. Hydrogen sulfide + 3 NADP+ + 3 H2O <=> Sulfite + 3 NADPH + 3 H+ (R00858, EC 1.8.1.2). Catalysed by sulfite reductase (NADPH) flavoprotein alpha-component: Pedsa_0086. Alternatively: Hydrogen sulfide + 6 Oxidized ferredoxin + 3 H2O <=> Sulfite + 6 Reduced ferredoxin + 6 H+ (R00859, EC 1.8.7.1). Catalysed by sulfite reductase (ferredoxin): Pedsa_0236.

[UDP-MurNAc biosynthesis, Fru-6P => UDP-MurNAc (module M00995, partly present)]
1. D-Fructose 6-phosphate <=> D-Glucosamine 6-phosphate. L-Glutamine + D-Fructose 6-phosphate <=> L-Glutamate + D-Glucosamine 6-phosphate (R00768, EC 2.6.1.16). Catalysed by glutamine---fructose-6-phosphate transaminase (isomerizing): Pedsa_2820.
2. D-Glucosamine 6-phosphate <=> alpha-D-Glucosamine 1-phosphate. Reaction R02060. No gene is listed for this step.
3. alpha-D-Glucosamine 1-phosphate <=> N-Acetyl-alpha-D-glucosamine 1-phosphate. Reaction R05332. No gene is listed for this step.
4. N-Acetyl-alpha-D-glucosamine 1-phosphate <=> UDP-N-acetyl-alpha-D-glucosamine. Reaction R00416. No gene is listed for this step.
5. UDP-N-acetyl-alpha-D-glucosamine <=> UDP-N-acetyl-3-(1-carboxyvinyl)-D-glucosamine. Phosphoenolpyruvate + UDP-N-acetyl-alpha-D-glucosamine <=> UDP-N-acetyl-3-(1-carboxyvinyl)-D-glucosamine + Orthophosphate (R00660, EC 2.5.1.7). Catalysed by UDP-N-acetylglucosamine 1-carboxyvinyltransferase: Pedsa_1241.
6. UDP-N-acetyl-3-(1-carboxyvinyl)-D-glucosamine <=> UDP-N-acetylmuramate. UDP-N-acetylmuramate + NAD+ <=> UDP-N-acetyl-3-(1-carboxyvinyl)-D-glucosamine + NADH + H+ (R03191, EC 1.3.1.98). Catalysed by UDP-N-acetylmuramate dehydrogenase: Pedsa_2456. Alternatively: UDP-N-acetylmuramate + NADP+ <=> UDP-N-acetyl-3-(1-carboxyvinyl)-D-glucosamine + NADPH + H+ (R03192, EC 1.3.1.98). Catalysed by UDP-N-acetylmuramate dehydrogenase: Pedsa_2456.

[UDP-ManNAc3NAcA biosynthesis, UDP-GlcNAc => UDP-ManNAc3NAcA (module M01035, partly present)]
1. UDP-N-acetyl-alpha-D-glucosamine <=> UDP-N-acetyl-2-amino-2-deoxy-D-glucuronate. UDP-N-acetyl-alpha-D-glucosamine + 2 NAD+ + H2O <=> UDP-N-acetyl-2-amino-2-deoxy-D-glucuronate + 2 NADH + 2 H+ (R00421, EC 1.1.1.136). Catalysed by UDP-N-acetyl-D-glucosamine/UDP-N-acetyl-D-galactosamine dehydrogenase: Pedsa_3228.
2. UDP-N-acetyl-2-amino-2-deoxy-D-glucuronate <=> UDP-2-acetamido-2-deoxy-alpha-D-ribo-hex-3-uluronate. UDP-N-acetyl-2-amino-2-deoxy-D-glucuronate + NAD+ <=> UDP-2-acetamido-2-deoxy-alpha-D-ribo-hex-3-uluronate + NADH + H+ (R10140, EC 1.1.1.335). Catalysed by UDP-N-acetyl-2-amino-2-deoxyglucuronate dehydrogenase: Pedsa_1140, Pedsa_3258.
3. UDP-2-acetamido-2-deoxy-alpha-D-ribo-hex-3-uluronate <=> UDP-2-acetamido-3-amino-2,3-dideoxy-alpha-D-glucuronate. UDP-2-acetamido-2-deoxy-alpha-D-ribo-hex-3-uluronate + L-Glutamate <=> UDP-2-acetamido-3-amino-2,3-dideoxy-alpha-D-glucuronate + 2-Oxoglutarate (R10141, EC 2.6.1.98). Catalysed by UDP-2-acetamido-2-deoxy-ribo-hexuluronate aminotransferase: Pedsa_3221.
4. UDP-2-acetamido-3-amino-2,3-dideoxy-alpha-D-glucuronate <=> UDP-2,3-diacetamido-2,3-dideoxy-alpha-D-glucuronate. Acetyl-CoA + UDP-2-acetamido-3-amino-2,3-dideoxy-alpha-D-glucuronate <=> CoA + UDP-2,3-diacetamido-2,3-dideoxy-alpha-D-glucuronate (R10100, EC 2.3.1.201). Catalysed by UDP-2-acetamido-3-amino-2,3-dideoxy-glucuronate N-acetyltransferase: Pedsa_2803, Pedsa_3222, Pedsa_3232.
5. UDP-2,3-diacetamido-2,3-dideoxy-alpha-D-glucuronate <=> UDP-2,3-diacetamido-2,3-dideoxy-alpha-D-mannuronate. Reaction R09600. No gene is listed for this step.

[Phenylalanine biosynthesis, chorismate => phenylpyruvate => phenylalanine (module M00024, partly present)]
1. Chorismate <=> Prephenate (R01715, EC 5.4.99.5). Catalysed by chorismate mutase: Pedsa_0650.
2. Prephenate <=> Phenylpyruvate. Prephenate <=> Phenylpyruvate + H2O + CO2 (R01373, EC 4.2.1.51). Catalysed by prephenate dehydratase: Pedsa_0651.
3. Phenylpyruvate <=> L-Phenylalanine. L-Phenylalanine + 2-Oxoglutarate <=> Phenylpyruvate + L-Glutamate (R00694, EC 2.6.1.1, 2.6.1.9). Catalysed by aspartate aminotransferase: Pedsa_0759, Pedsa_3198, Pedsa_R0032; histidinol-phosphate aminotransferase: Pedsa_1715.

[Tyrosine biosynthesis, chorismate => HPP => tyrosine (module M00025, partly present)]
1. Chorismate <=> Prephenate. Reaction R01715 (Pedsa_0650), as in step 1 of module M00024.
2. Prephenate <=> 3-(4-Hydroxyphenyl)pyruvate. Prephenate + NADP+ <=> 3-(4-Hydroxyphenyl)pyruvate + CO2 + NADPH + H+ (R01730, EC 1.3.1.13). Catalysed by prephenate dehydrogenase (NADP+): Pedsa_2150.
3. 3-(4-Hydroxyphenyl)pyruvate <=> L-Tyrosine. L-Tyrosine + 2-Oxoglutarate <=> 3-(4-Hydroxyphenyl)pyruvate + L-Glutamate (R00734, EC 2.6.1.1, 2.6.1.9). Catalysed by aspartate aminotransferase: Pedsa_0759, Pedsa_3198, Pedsa_R0032; histidinol-phosphate aminotransferase: Pedsa_1715.

[Coenzyme M biosynthesis (module M00358, partly present)]
1. Phosphoenolpyruvate <=> (2R)-O-Phospho-3-sulfolactate. (2R)-O-Phospho-3-sulfolactate <=> Sulfite + Phosphoenolpyruvate (R07476, EC 4.4.1.19). Catalysed by phosphosulfolactate synthase: Pedsa_3036.
2. (2R)-O-Phospho-3-sulfolactate <=> (2R)-3-Sulfolactate. (2R)-O-Phospho-3-sulfolactate + H2O <=> (2R)-3-Sulfolactate + Orthophosphate (R05789, EC 3.1.3.71). Catalysed by 2-phosphosulfolactate phosphatase: Pedsa_3385.
3. (2R)-3-Sulfolactate <=> 3-Sulfopyruvate. (2R)-3-Sulfolactate + NAD+ <=> 3-Sulfopyruvate + NADH + H+ (R07136, EC 1.1.1.337, 1.1.1.37). Catalysed by malate dehydrogenase: Pedsa_0166; L-2-hydroxycarboxylate dehydrogenase (NAD+): Pedsa_2198.
4. 3-Sulfopyruvate <=> Sulfoacetaldehyde. Reaction R05774. No gene is listed for this step.
5. Sulfoacetaldehyde <=> Coenzyme M. Reaction R09153. No gene is listed for this step.

[ADP-LDmanHep biosynthesis, sedoheptulose-7P => ADP-LDmanHep (module M00064, partly present)]
1. Sedoheptulose 7-phosphate <=> D-glycero-beta-D-manno-Heptose 7-phosphate. Reaction R05645. No gene is listed for this step.
2. D-glycero-beta-D-manno-Heptose 7-phosphate <=> D-glycero-beta-D-manno-Heptose 1,7-bisphosphate. ATP + D-glycero-beta-D-manno-Heptose 7-phosphate <=> ADP + D-glycero-beta-D-manno-Heptose 1,7-bisphosphate (R05646, EC 2.7.1.167). Catalysed by D-beta-D-heptose 7-phosphate kinase / D-beta-D-heptose 1-phosphate adenosyltransferase: Pedsa_1258.
3. D-glycero-beta-D-manno-Heptose 1,7-bisphosphate <=> D-glycero-beta-D-manno-Heptose 1-phosphate. D-glycero-beta-D-manno-Heptose 1,7-bisphosphate + H2O <=> D-glycero-beta-D-manno-Heptose 1-phosphate + Orthophosphate (R05647, EC 3.1.3.82). Catalysed by D-glycero-D-manno-heptose 1,7-bisphosphate phosphatase: Pedsa_0186, Pedsa_1259.
4. D-glycero-beta-D-manno-Heptose 1-phosphate <=> ADP-D-glycero-beta-D-manno-heptose. ATP + D-glycero-beta-D-manno-Heptose 1-phosphate <=> Diphosphate + ADP-D-glycero-beta-D-manno-heptose (R05644, EC 2.7.7.70). Catalysed by D-beta-D-heptose 7-phosphate kinase / D-beta-D-heptose 1-phosphate adenosyltransferase: Pedsa_1258.
5. ADP-D-glycero-beta-D-manno-heptose <=> ADP-L-glycero-beta-D-manno-heptose. Reaction R05176. No gene is listed for this step.

[C1-unit interconversion, prokaryotes (module M00140, partly present)]
1. Tetrahydrofolate <=> 5,10-Methylenetetrahydrofolate. Reaction R00945 (Pedsa_3259), as in step 1 of module M00346.
2. 5,10-Methylenetetrahydrofolate <=> 5,10-Methenyltetrahydrofolate. 5,10-Methylenetetrahydrofolate + NADP+ <=> 5,10-Methenyltetrahydrofolate + NADPH (R01220, EC 1.5.1.5). Catalysed by methylenetetrahydrofolate dehydrogenase (NADP+) / methenyltetrahydrofolate cyclohydrolase: 5 (Pedsa_1461).
3. 5,10-Methenyltetrahydrofolate <=> 10-Formyltetrahydrofolate. 5,10-Methenyltetrahydrofolate + H2O <=> 10-Formyltetrahydrofolate + H+ (R01655, EC 3.5.4.9). Catalysed by methylenetetrahydrofolate dehydrogenase (NADP+) / methenyltetrahydrofolate cyclohydrolase: 5.
4. 10-Formyltetrahydrofolate <=> Tetrahydrofolate. Reaction R00943. No gene is listed for this step.

[Guanine ribonucleotide degradation, GMP => Urate (module M00959, partly present)]
1. GMP <=> Guanosine. GMP + H2O <=> Guanosine + Orthophosphate (R01227, EC 3.1.3.5). Catalysed by 5'/3'-nucleotidase: Pedsa_0276, 5'-nucleotidase (Pedsa_3665).
2. Guanosine <=> Guanine. Guanosine + Orthophosphate <=> Guanine + alpha-D-Ribose 1-phosphate (R02147, EC 2.4.2.1). Catalysed by purine-nucleoside phosphorylase: Pedsa_1335.
3. Guanine <=> Xanthine. Guanine + H2O <=> Xanthine + Ammonia (R01676, EC 3.5.4.3). Catalysed by guanine deaminase: Pedsa_2254.
4. Xanthine <=> Urate. Reaction R02103 or R02107. No gene is listed for this step.

[Thiamine salvage pathway, HMP/HET => TMP (module M00899, partly present)]
1. 5-(2-Hydroxyethyl)-4-methylthiazole <=> 4-Methyl-5-(2-phosphooxyethyl)thiazole. Reaction R04448. No gene is listed for this step.
2. New starting compound: 4-Amino-5-hydroxymethyl-2-methylpyrimidine <=> 4-Amino-2-methyl-5-(phosphooxymethyl)pyrimidine. ATP + 4-Amino-5-hydroxymethyl-2-methylpyrimidine <=> ADP + 4-Amino-2-methyl-5-(phosphooxymethyl)pyrimidine (R03471, EC 2.7.1.49). Catalysed by hydroxymethylpyrimidine/phosphomethylpyrimidine kinase: Pedsa_1383.
3. 4-Amino-2-methyl-5-(phosphooxymethyl)pyrimidine <=> 4-Amino-5-hydroxymethyl-2-methylpyrimidine diphosphate. Reaction R04509 (Pedsa_1383), as in step 7 of module M00127.
4. 4-Amino-5-hydroxymethyl-2-methylpyrimidine diphosphate + 4-Methyl-5-(2-phosphooxyethyl)thiazole <=> Thiamin monophosphate. 4-Amino-5-hydroxymethyl-2-methylpyrimidine diphosphate + 4-Methyl-5-(2-phosphooxyethyl)thiazole <=> Diphosphate + Thiamin monophosphate (R03223, EC 2.5.1.3). Catalysed by thiamine-phosphate pyrophosphorylase: Pedsa_1382.

[Serine biosynthesis, glycerate-3P => serine (module M00020, partly present)]
1. 3-Phospho-D-glycerate <=> 3-Phosphonooxypyruvate. 3-Phospho-D-glycerate + NAD+ <=> 3-Phosphonooxypyruvate + NADH + H+ (R01513, EC 1.1.1.95). Catalysed by D-3-phosphoglycerate dehydrogenase / 2-oxoglutarate reductase: Pedsa_1001, Pedsa_3301, Pedsa_3565.
2. 3-Phosphonooxypyruvate <=> O-Phospho-L-serine. O-Phospho-L-serine + 2-Oxoglutarate <=> 3-Phosphonooxypyruvate + L-Glutamate (R04173, EC 2.6.1.52). Catalysed by phosphoserine aminotransferase: Pedsa_1000.
3. O-Phospho-L-serine <=> L-Serine. Reaction R00582. No gene is listed for this step.

[Methionine degradation (module M00035, partly present)]
1. L-Methionine <=> S-Adenosyl-L-methionine. Orthophosphate + Diphosphate + S-Adenosyl-L-methionine <=> ATP + L-Methionine + H2O (R00177, EC 2.5.1.6). Catalysed by S-adenosylmethionine synthetase: Pedsa_2970.
2. S-Adenosyl-L-methionine <=> S-Adenosyl-L-homocysteine. Reaction R04858. No gene is listed for this step.
3. S-Adenosyl-L-homocysteine <=> L-Homocysteine. S-Adenosyl-L-homocysteine + H2O <=> Adenosine + L-Homocysteine (R00192, EC 3.13.2.1). Catalysed by adenosylhomocysteinase: Pedsa_3593.
4. L-Serine + L-Homocysteine <=> L-Cystathionine. Reaction R01290. No gene is listed for this step.

[Zeaxanthin biosynthesis, lycopene => beta-carotene => zeaxanthin (module M01045, partly present)]
1. Lycopene <=> gamma-Carotene. Reaction R05341. No gene is listed for this step.
2. gamma-Carotene <=> beta-Carotene. Reaction R03824. No gene is listed for this step.
3. beta-Carotene => beta-Cryptoxanthin. beta-Carotene + 2 Reduced ferredoxin + H+ + Oxygen <=> beta-Cryptoxanthin + 2 Oxidized ferredoxin + H2O (R07558, EC 1.14.15.24). Catalysed by beta-carotene 3-hydroxylase: Pedsa_2221.
4. beta-Cryptoxanthin => Zeaxanthin. beta-Cryptoxanthin + 2 Reduced ferredoxin + H+ + Oxygen <=> Zeaxanthin + 2 Oxidized ferredoxin + H2O (R07559, EC 1.14.15.24). Catalysed by beta-carotene 3-hydroxylase: Pedsa_2221.

[Further reactions]
- (S)-3-Hydroxyhexadecanoyl-CoA <=> 3-Oxopalmitoyl-CoA. (S)-3-Hydroxyhexadecanoyl-CoA + NAD+ <=> 3-Oxopalmitoyl-CoA + NADH + H+ (R04737, EC 1.1.1.35). Catalysed by 3-hydroxyacyl-CoA dehydrogenase: Pedsa_2594.
- 3-Oxopalmitoyl-CoA <=> Tetradecanoyl-CoA + Acetyl-CoA. Tetradecanoyl-CoA + Acetyl-CoA <=> CoA + 3-Oxopalmitoyl-CoA (R03991, EC 2.3.1.16). Catalysed by acetyl-CoA acyltransferase: Pedsa_2596.
- (S)-3-Hydroxytetradecanoyl-CoA <=> 3-Oxotetradecanoyl-CoA. (S)-3-Hydroxytetradecanoyl-CoA + NAD+ <=> 3-Oxotetradecanoyl-CoA + NADH (R04739, EC 1.1.1.35). Catalysed by 3-hydroxyacyl-CoA dehydrogenase: Pedsa_2594.
- 3-Oxotetradecanoyl-CoA <=> Lauroyl-CoA + Acetyl-CoA. Lauroyl-CoA + Acetyl-CoA <=> CoA + 3-Oxotetradecanoyl-CoA (R03858, EC 2.3.1.16). Catalysed by acetyl-CoA acyltransferase: Pedsa_2596.
- (S)-3-Hydroxydodecanoyl-CoA <=> 3-Oxododecanoyl-CoA. (S)-3-Hydroxydodecanoyl-CoA + NAD+ <=> 3-Oxododecanoyl-CoA + NADH + H+ (R04741, EC 1.1.1.35). Catalysed by 3-hydroxyacyl-CoA dehydrogenase: Pedsa_2594.
- 3-Oxododecanoyl-CoA <=> Decanoyl-CoA + Acetyl-CoA. Decanoyl-CoA + Acetyl-CoA <=> CoA + 3-Oxododecanoyl-CoA (R04742, EC 2.3.1.16). Catalysed by acetyl-CoA acyltransferase: Pedsa_2596.
- (S)-Hydroxydecanoyl-CoA <=> 3-Oxodecanoyl-CoA. (S)-Hydroxydecanoyl-CoA + NAD+ <=> 3-Oxodecanoyl-CoA + NADH + H+ (R04743, EC 1.1.1.35). Catalysed by 3-hydroxyacyl-CoA dehydrogenase: Pedsa_2594.
- 3-Oxodecanoyl-CoA <=> Octanoyl-CoA + Acetyl-CoA. Octanoyl-CoA + Acetyl-CoA <=> CoA + 3-Oxodecanoyl-CoA (R03778, EC 2.3.1.16). Catalysed by acetyl-CoA acyltransferase: Pedsa_2596.
- (S)-3-Hydroxyoctanoyl-CoA <=> 3-Oxooctanoyl-CoA. (S)-3-Hydroxyoctanoyl-CoA + NAD+ <=> 3-Oxooctanoyl-CoA + NADH + H+ (R04745, EC 1.1.1.35). Catalysed by 3-hydroxyacyl-CoA dehydrogenase: Pedsa_2594.
- 3-Oxooctanoyl-CoA <=> Hexanoyl-CoA + Acetyl-CoA. Hexanoyl-CoA + Acetyl-CoA <=> CoA + 3-Oxooctanoyl-CoA (R04747, EC 2.3.1.16). Catalysed by acetyl-CoA acyltransferase: Pedsa_2596.
- (S)-Hydroxyhexanoyl-CoA <=> 3-Oxohexanoyl-CoA. (S)-Hydroxyhexanoyl-CoA + NAD+ <=> 3-Oxohexanoyl-CoA + NADH + H+ (R04748, EC 1.1.1.35). Catalysed by 3-hydroxyacyl-CoA dehydrogenase: Pedsa_2594.
- 3-Oxohexanoyl-CoA <=> Butanoyl-CoA + Acetyl-CoA. Acetyl-CoA + Butanoyl-CoA <=> CoA + 3-Oxohexanoyl-CoA (R01177, EC 2.3.1.16, 2.3.1.9). Catalysed by acetyl-CoA C-acetyltransferase: Pedsa_3511; acetyl-CoA acyltransferase: Pedsa_2596.
- Crotonoyl-CoA <=> (S)-3-Hydroxybutanoyl-CoA. (S)-3-Hydroxybutanoyl-CoA <=> Crotonoyl-CoA + H2O (R03026, EC 4.2.1.150). Catalysed by short-chain-enoyl-CoA hydratase: Pedsa_2784.
- (S)-3-Hydroxybutanoyl-CoA <=> Acetoacetyl-CoA. (S)-3-Hydroxybutanoyl-CoA + NAD+ <=> Acetoacetyl-CoA + NADH + H+ (R01975, EC 1.1.1.35). Catalysed by 3-hydroxyacyl-CoA dehydrogenase: Pedsa_2594.
- Acetoacetyl-CoA <=> Acetyl-CoA. 2 Acetyl-CoA <=> CoA + Acetoacetyl-CoA (R00238, EC 2.3.1.16, 2.3.1.9). Catalysed by acetyl-CoA C-acetyltransferase: Pedsa_3511; acetyl-CoA acyltransferase: Pedsa_2596.
- Catechol <=> 2-Hydroxymuconate semialdehyde. Catechol + Oxygen <=> 2-Hydroxymuconate semialdehyde (R00816, EC 1.13.11.2). Catalysed by catechol 2,3-dioxygenase: Pedsa_1466.
- 4-Methylcatechol <=> 2-Hydroxy-5-methyl-cis,cis-muconic semialdehyde. 4-Methylcatechol + Oxygen <=> 2-Hydroxy-5-methyl-cis,cis-muconic semialdehyde (R05295, EC 1.13.11.2). Catalysed by catechol 2,3-dioxygenase: Pedsa_1466.
- 3-Oxo-OPC8-CoA <=> OPC6-CoA. OPC6-CoA + Acetyl-CoA <=> CoA + 3-Oxo-OPC8-CoA (R07891, EC 2.3.1.16). Catalysed by acetyl-CoA acyltransferase: Pedsa_2596.
- 3-Oxo-OPC6-CoA <=> OPC4-CoA. OPC4-CoA + Acetyl-CoA <=> CoA + 3-Oxo-OPC6-CoA (R07895, EC 2.3.1.16). Catalysed by acetyl-CoA acyltransferase: Pedsa_2596.
- 3-Oxo-OPC4-CoA <=> (+)-7-Isojasmonic acid CoA. (+)-7-Isojasmonic acid CoA + Acetyl-CoA <=> CoA + 3-Oxo-OPC4-CoA (R07899, EC 2.3.1.16). Catalysed by acetyl-CoA acyltransferase: Pedsa_2596.
- 2-Oxoglutarate <=> L-Glutamate. L-Glutamate + NADP+ + H2O <=> 2-Oxoglutarate + Ammonia + NADPH + H+ (R00248, EC 1.4.1.13, 1.4.1.3, 1.4.1.4). Catalysed by glutamate dehydrogenase (NAD(P)+): Pedsa_1830; glutamate dehydrogenase (NADP+): Pedsa_2159; glutamate synthase (NADPH) large chain: Pedsa_0187; glutamate synthase (NADPH) small chain: Pedsa_0188.
- Uroporphyrinogen III <=> Precorrin 2. 2 S-Adenosyl-L-methionine + Uroporphyrinogen III <=> 2 S-Adenosyl-L-homocysteine + Precorrin 2 (R03194, EC 2.1.1.107). Catalysed by uroporphyrin-III C-methyltransferase: Pedsa_3425.
- trans-Anhydromevalonate 5-phosphate <=> Isopentenyl phosphate. trans-Anhydromevalonate 5-phosphate <=> Isopentenyl phosphate + CO2 (R12895, EC 4.1.1.126). Catalysed by flavin prenyltransferase: Pedsa_0923.
- 5-Oxopentanoate <=> Glutarate. 5-Oxopentanoate + NAD+ + H2O <=> Glutarate + NADH + H+ (R02401, EC 1.2.1.20). Catalysed by succinate-semialdehyde dehydrogenase / glutarate-semialdehyde dehydrogenase: Pedsa_0786.
- Glutaryl-CoA <=> Crotonoyl-CoA. Glutaryl-CoA + Electron-transferring flavoprotein <=> Crotonoyl-CoA + Reduced electron-transferring flavoprotein + CO2 (R02488, EC 1.3.8.6). Catalysed by glutaryl-CoA dehydrogenase: Pedsa_2016.
- 1,4-Dihydroxy-2-naphthoyl-CoA <=> 1,4-Dihydroxy-2-naphthoate. 1,4-Dihydroxy-2-naphthoyl-CoA + H2O <=> 1,4-Dihydroxy-2-naphthoate + CoA (R07262, EC 3.1.2.28). Catalysed by 1,4-dihydroxy-2-naphthoyl-CoA hydrolase: Pedsa_2924.
- Uridine <=> alpha-D-Ribose 1-phosphate. Uridine + Orthophosphate <=> Uracil + alpha-D-Ribose 1-phosphate (R01876, EC 2.4.2.3). Catalysed by uridine phosphorylase: Pedsa_0903.
- Demethylmenaquinol <=> Menaquinol. Demethylmenaquinol + S-Adenosyl-L-methionine <=> Menaquinol + S-Adenosyl-L-homocysteine (R09736, EC 2.1.1.163). Catalysed by demethylmenaquinone methyltransferase / 2-methoxy-6-polyprenyl-1,4-benzoquinol methylase: Pedsa_1965.
- 4-Hydroxybenzoate + all-trans-Polyprenyl diphosphate <=> 4-Hydroxy-3-polyprenylbenzoate. all-trans-Polyprenyl diphosphate + 4-Hydroxybenzoate <=> 4-Hydroxy-3-polyprenylbenzoate + Diphosphate (R05000, EC 2.5.1.39). Catalysed by 4-hydroxybenzoate polyprenyltransferase: Pedsa_1968.
- 4-Hydroxy-3-polyprenylbenzoate <=> 2-Polyprenylphenol. 2-Polyprenylphenol + CO2 <=> 4-Hydroxy-3-polyprenylbenzoate (R04985, EC 4.1.1.98). Catalysed by 4-hydroxy-3-polyprenylbenzoate decarboxylase: Pedsa_2089; flavin prenyltransferase: Pedsa_0923.
- 2-Methoxy-6-all-trans-polyprenyl-1,4-benzoquinol <=> 5-Methoxy-2-methyl-3-(all-trans-polyprenyl)benzene-1,4-diol. S-Adenosyl-L-methionine + 2-Methoxy-6-all-trans-polyprenyl-1,4-benzoquinol <=> S-Adenosyl-L-homocysteine + 5-Methoxy-2-methyl-3-(all-trans-polyprenyl)benzene-1,4-diol (R09737, EC 2.1.1.201). Catalysed by demethylmenaquinone methyltransferase / 2-methoxy-6-polyprenyl-1,4-benzoquinol methylase: Pedsa_1965.
- beta-D-Glucuronoside <=> D-Glucuronate. H2O + beta-D-Glucuronoside <=> D-Glucuronate + Alcohol (R01478, EC 3.2.1.31). Catalysed by beta-glucuronidase: Pedsa_2639.
- D-Xylulose <=> D-Xylulose 5-phosphate. ATP + D-Xylulose <=> ADP + D-Xylulose 5-phosphate (R01639, EC 2.7.1.17). Catalysed by xylulokinase: Pedsa_3344.
- Cob(II)yrinate a,c diamide <=> Adenosyl cobyrinate a,c diamide. 2 ATP + 2 Cob(II)yrinate a,c diamide + [Reduced NADPH---hemoprotein reductase] <=> 2 Triphosphate + 2 Adenosyl cobyrinate a,c diamide + [Oxidized NADPH---hemoprotein reductase] (R12184, EC 2.5.1.17). Catalysed by cob(I)alamin adenosyltransferase: Pedsa_0626.
- N1-(5-Phospho-alpha-D-ribosyl)-5,6-dimethylbenzimidazole <=> alpha-Ribazole. N1-(5-Phospho-alpha-D-ribosyl)-5,6-dimethylbenzimidazole + H2O <=> alpha-Ribazole + Orthophosphate (R04594, EC 3.1.3.73). Catalysed by alpha-ribazole phosphatase: Pedsa_1013.
- (GlcA)2 (GlcNAc)2 (S)2 <=> (GlcA)2 (GlcNAc)1 (S)2. G13038 + H2O <=> G13039 + N-Acetyl-D-glucosamine (R07816, EC 3.2.1.50). Catalysed by alpha-N-acetylglucosaminidase: Pedsa_1090.
- (GlcA)2 (GlcNAc)1 (S)1 <=> (GlcA)1 (GlcNAc)1 (S)1. G13040 + H2O <=> G09660 + D-Glucuronate (R07818, EC 3.2.1.31). Catalysed by beta-glucuronidase: Pedsa_2639.
